2702.99 (emmamglass/bacterialvaginosis_interactions): Nicotinate and nicotinamide metabolism
Organism: Gardnerella vaginalis
10 reactions and 11 genes.
The model file names no subsystems; reactions are grouped by the subsystem or pathway that their identifiers have in BiGG, VMH, KEGG or MetaCyc, so a group may be only a fragment of its pathway.
The model names genes by KEGG entries, such as gvh:HMPREF9231_1032. These are probably homologs, not this organism's own genes.

reaction | equation | compartment | EC | gene rule | PMID
N-ribosylnicotinamide ribohydrolase | N-Ribosylnicotinamide + H2O => beta-D-Ribofuranose + H+ + Nicotinamide | cytosol | 3.2.2.-, 3.2.2.1 | gvh:HMPREF9231_1032 or gvg:HMPREF0421_21146 or gva:HMPREF0424_1044 | -
Nicotinamidase | Nicotinamide + H2O <=> NH3 + Niacin | cytosol | 3.5.1.19, 3.5.1.4 | tep:TepRe1_1603 | -
Nicotinate Phosphoribosyltransferase | Nicotinate ribonucleotide + PPi <=> Niacin + PRPP | cytosol | 2.4.2.11 | gvh:HMPREF9231_0401 or aaxa:NCTC10138_01451 | -
Rxnbwi-19.X | ATP + NAD <=> NADP + ADP + H+ | cytosol | 2.7.1.23 | gvg:HMPREF0421_20594 | -
NAD diphosphatase | H2O + NAD => AMP + 2 H+ + Nicotinamide ribonucleotide | cytosol | 3.6.1.22, 3.6.1.9 | pdn:HMPREF9137_1399 | -
Nicotinamide-D-ribonucleotide amidohydrolase | Nicotinamide ribonucleotide + H2O <=> NH3 + Nicotinate ribonucleotide | cytosol | 3.5.1.42 | gvg:HMPREF0421_20869 | -
Atp:Nicotinamide-Nucleotide Adenylyltransferase, Nucleus | ATP + Nicotinate ribonucleotide => Deamido-NAD + PPi | cytosol | 2.7.7.1, 2.7.7.18 | gvg:HMPREF0421_20862 | -
Deamino-NAD+ nucleotidohydrolase | H2O + Deamido-NAD <=> AMP + 2 H+ + Nicotinate ribonucleotide | cytosol | 3.6.1.22, 3.6.1.9 | pdn:HMPREF9137_1399 | -
Nad(+) Synthase (Glutamine-Hydrolysing) | H2O + ATP + L-Glutamine + Deamido-NAD => NAD + PPi + AMP + L-Glutamate + 2 H+ | cytosol | 6.3.5.1 | gvh:HMPREF9231_0920 | -
Atp:Nicotinamide-Nucleotide Adenylyltransferase, Nucleus | ATP + Nicotinamide ribonucleotide <=> NAD + PPi | cytosol | 2.7.7.1, 2.7.7.18 | gvg:HMPREF0421_20862 | -

Genes: gvh:HMPREF9231_0401, aaxa:NCTC10138_01451, gvg:HMPREF0421_20869, tep:TepRe1_1603, gvh:HMPREF9231_1032, gvg:HMPREF0421_21146, gva:HMPREF0424_1044, gvg:HMPREF0421_20594, gvg:HMPREF0421_20862, pdn:HMPREF9137_1399, gvh:HMPREF9231_0920